Cardiolipin Biosynthesis CL(a-13:0/a-21:0/i-18:0/i-12:0) (SMP0044833, PW045737)

Organism: Homo sapiens
Category: Disease

Summary
Cardiolipin (CL) is an important component of the inner mitochondrial membrane where it constitutes about 20% of the total lipid composition. It is essential for the optimal function of numerous enzymes that are involved in mitochondrial energy metabolism. (Wikipedia) Cardiolipin biosynthesis occurs mainly in the mitochondria, but there also exists an alternative synthesis route for CDP-diacylglycerol that takes place in the endoplasmic reticulum. This second route may supplement this pathway. All membrane-localized enzymes are coloured dark green in the image. First, dihydroxyacetone phosphate (or glycerone phosphate) from glycolysis is used by the cytosolic enzyme glycerol-3-phosphate dehydrogenase [NAD(+)] to synthesize sn-glycerol 3-phosphate. Second, the mitochondrial outer membrane enzyme glycerol-3-phosphate acyltransferase esterifies an acyl-group to the sn-1 position of sn-glycerol 3-phosphate to form 1-acyl-sn-glycerol 3-phosphate (lysophosphatidic acid or LPA). Third, the enzyme 1-acyl-sn-glycerol-3-phosphate acyltransferase converts LPA into phosphatidic acid (PA or 1,2-diacyl-sn-glycerol 3-phosphate) by esterifying an acyl-group to the sn-2 position of the glycerol backbone. PA is then transferred to the inner mitochondrial membrane to continue cardiolipin synthesis. Fourth, magnesium-dependent phosphatidate cytidylyltransferase catalyzes the conversion of PA into CDP-diacylglycerol. Fifth, CDP-diacylglycerol--glycerol-3-phosphate 3-phosphatidyltransferase synthesizes phosphatidylglycerophosphate (PGP). Sixth, phosphatidylglycerophosphatase and protein-tyrosine phosphatase dephosphorylates PGP to form phosphatidylglycerol (PG). Last, cardiolipin synthase catalyzes the synthesis of cardiolipin by transferring a phosphatidyl group from a second CDP-diacylglycerol to PG. It requires a divalent metal cation cofactor. Newly synthesized cardiolipins undergo remodeling, a process carried out by the enzyme tafazzin. A mutated tafazzin gene disrupts this post-synthetic remodeling and causes Barth syndrome (BTHS), an X-linked human disease (PMID: 16973164). BTHS patients seem to lack acyl specificity and consequently, many potential cardiolipin species can exist (PMID: 16226238).

Proteins
Phosphatidate cytidylyltransferase 2 (CDS2, O95674); Cardiolipin synthase (CRLS1, Q9UJA2); CDP-diacylglycerol--glycerol-3-phosphate 3-phosphatidyltransferase, mitochondrial (PGS1, Q32NB8); Glycerol-3-phosphate acyltransferase 1, mitochondrial (GPAM, Q9HCL2); Glycerol-3-phosphate dehydrogenase [NAD(+)], cytoplasmic (GPD1, P21695); Phosphatidylglycerophosphatase and protein-tyrosine phosphatase 1 (PTPMT1, Q8WUK0); 1-acyl-sn-glycerol-3-phosphate acyltransferase epsilon (AGPAT5, Q9NUQ2)

Metabolites
Anteisoheneicosanoyl-CoA; Anteisotridecanoyl-CoA; CDP-DG(a-13:0/a-21:0); CDP-DG(i-18:0/i-12:0); CL(a-13:0/a-21:0/i-18:0/i-12:0); Coenzyme A; Cytidine monophosphate; Cytidine triphosphate; Dihydroxyacetone phosphate; Glycerol 3-phosphate; Hydrogen Ion; LPA(a-13:0/0:0); NAD; NADH; PA(a-13:0/a-21:0); PG(a-13:0/a-21:0); PGP(a-13:0/a-21:0); Phosphate; Pyrophosphate; Water

Reactions
1. NADH + Dihydroxyacetone phosphate + Hydrogen Ion => NAD + Glycerol 3-phosphate; enzyme: Glycerol-3-phosphate dehydrogenase [NAD(+)], cytoplasmic (GPD1)
2. Anteisotridecanoyl-CoA + Glycerol 3-phosphate => Coenzyme A + LPA(a-13:0/0:0); enzyme: Glycerol-3-phosphate acyltransferase 1, mitochondrial (GPAM)
3. Anteisoheneicosanoyl-CoA + LPA(a-13:0/0:0) => Coenzyme A + PA(a-13:0/a-21:0); enzyme: 1-acyl-sn-glycerol-3-phosphate acyltransferase epsilon (AGPAT5)
4. Cytidine triphosphate + PA(a-13:0/a-21:0) => CDP-DG(a-13:0/a-21:0) + Pyrophosphate; enzyme: Phosphatidate cytidylyltransferase 2 (CDS2); EC 2.7.7.41
5. CDP-DG(a-13:0/a-21:0) + Glycerol 3-phosphate => Cytidine monophosphate + PGP(a-13:0/a-21:0); enzyme: CDP-diacylglycerol--glycerol-3-phosphate 3-phosphatidyltransferase, mitochondrial (PGS1); EC 2.7.8.5
6. PGP(a-13:0/a-21:0) + Water => PG(a-13:0/a-21:0) + Phosphate; enzyme: Phosphatidylglycerophosphatase and protein-tyrosine phosphatase 1 (PTPMT1)
7. PG(a-13:0/a-21:0) + CDP-DG(i-18:0/i-12:0) => Cytidine monophosphate + CL(a-13:0/a-21:0/i-18:0/i-12:0); enzyme: Cardiolipin synthase (CRLS1)

Linked pathways
Glycolysis via Dihydroxyacetone phosphate

References
PMID 16678169, PMID 21173190, PMID 22409430, PMID 18238778, PMID 16460752, PMID 24549054, PMID 7772607, PMID 14702039, PMID 17974005